One subsystem of TorientalisShintoku (maureencarey/paradigm), a genome-scale metabolic model of an organism or community that the file does not name: 6 reactions and 2 genes.
The model file names no subsystems; reactions are grouped by the subsystem or pathway that their identifiers have in BiGG, VMH, KEGG or MetaCyc, so a group may be only a fragment of its pathway.

reaction | equation | compartment | EC | gene rule | PMID
C 22 sterol desaturase  NADP | Ergosta 5 7 24 28 trienol + H+ + Nicotinamide adenine dinucleotide phosphate - reduced + O2 → Ergosta 5 7 22 24 28 tetraen 3beta ol + 2 H2O + Nicotinamide adenine dinucleotide phosphate | cytosol | - | TOT_030000772-t26_1-p1 | -
Acyl CoAepisterol acyltransferase  yeast specific | 0.01 Episterol + 0.655 Hexadecenoyl-CoA (n-C16:1CoA) + 0.01 Hexacosanoyl CoA n C260CoA + 0.27 Octadecenoyl-CoA (n-C18:1CoA) + 0.02 Palmitoyl-CoA (n-C16:0CoA) + 0.03 Stearoyl-CoA (n-C18:0CoA) + 0.015 Tetradecanoyl-CoA (n-C14:0CoA) → Coenzyme A + 0.01 Episterol ester yeast specific | cytosol | - | TOT_010000236-t26_1-p1 | -
Acyl CoAzymosterol acyltransferase  yeast specific | 0.655 Hexadecenoyl-CoA (n-C16:1CoA) + 0.01 Hexacosanoyl CoA n C260CoA + 0.27 Octadecenoyl-CoA (n-C18:1CoA) + 0.02 Palmitoyl-CoA (n-C16:0CoA) + 0.03 Stearoyl-CoA (n-C18:0CoA) + 0.015 Tetradecanoyl-CoA (n-C14:0CoA) + 0.01 Zymosterol → Coenzyme A + 0.01 Zymosterol ester yeast specific | cytosol | - | TOT_010000236-t26_1-p1 | -
Acyl CoAergosterol acyltransferase  yeast specific | 0.01 Ergosterol + 0.655 Hexadecenoyl-CoA (n-C16:1CoA) + 0.01 Hexacosanoyl CoA n C260CoA + 0.27 Octadecenoyl-CoA (n-C18:1CoA) + 0.02 Palmitoyl-CoA (n-C16:0CoA) + 0.03 Stearoyl-CoA (n-C18:0CoA) + 0.015 Tetradecanoyl-CoA (n-C14:0CoA) → Coenzyme A + 0.01 Ergosterol ester yeast specific | cytosol | - | TOT_010000236-t26_1-p1 | -
Acyl CoAfecosterol acyltransferase  yeast specific | 0.01 Fecosterol + 0.655 Hexadecenoyl-CoA (n-C16:1CoA) + 0.01 Hexacosanoyl CoA n C260CoA + 0.27 Octadecenoyl-CoA (n-C18:1CoA) + 0.02 Palmitoyl-CoA (n-C16:0CoA) + 0.03 Stearoyl-CoA (n-C18:0CoA) + 0.015 Tetradecanoyl-CoA (n-C14:0CoA) → Coenzyme A + 0.01 Fecosterol ester yeast specific | cytosol | - | TOT_010000236-t26_1-p1 | -
Acyl CoAlanosterol acyltransferase  yeast specific | 0.655 Hexadecenoyl-CoA (n-C16:1CoA) + 0.01 Hexacosanoyl CoA n C260CoA + 0.01 Lanosterol + 0.27 Octadecenoyl-CoA (n-C18:1CoA) + 0.02 Palmitoyl-CoA (n-C16:0CoA) + 0.03 Stearoyl-CoA (n-C18:0CoA) + 0.015 Tetradecanoyl-CoA (n-C14:0CoA) → Coenzyme A + 0.01 Lanosterol ester yeast specific | cytosol | - | TOT_010000236-t26_1-p1 | -

Subsystem: Sterol Metabolism